Transport [vm, gm] in Saccharomyces cerevisiae S288C
Subsystem of The Consensus Genome-Scale Metabolic Model of Yeast (hongzhonglu/digital_cell_course), a genome-scale metabolic model of Saccharomyces cerevisiae S288C. It holds 8 reactions.

1. 1-phosphatidyl-1D-myo-inositol 3-phosphate (1-16:0, 2-16:1) transport, vacuolar membrane-Golgi membrane (r_3941)
   1-phosphatidyl-1D-myo-inositol 3-phosphate (1-16:0, 2-16:1) [vacuolar membrane] ⇌ 1-phosphatidyl-1D-myo-inositol 3-phosphate (1-16:0, 2-16:1) [Golgi membrane]

2. 1-phosphatidyl-1D-myo-inositol 3-phosphate (1-16:1, 2-16:1) transport, vacuolar membrane-Golgi membrane (r_3942)
   1-phosphatidyl-1D-myo-inositol 3-phosphate (1-16:1, 2-16:1) [vacuolar membrane] ⇌ 1-phosphatidyl-1D-myo-inositol 3-phosphate (1-16:1, 2-16:1) [Golgi membrane]

3. 1-phosphatidyl-1D-myo-inositol 3-phosphate (1-18:0, 2-16:1) transport, vacuolar membrane-Golgi membrane (r_3943)
   1-phosphatidyl-1D-myo-inositol 3-phosphate (1-18:0, 2-16:1) [vacuolar membrane] ⇌ 1-phosphatidyl-1D-myo-inositol 3-phosphate (1-18:0, 2-16:1) [Golgi membrane]

4. 1-phosphatidyl-1D-myo-inositol 3-phosphate (1-18:1, 2-16:1) transport, vacuolar membrane-Golgi membrane (r_3944)
   1-phosphatidyl-1D-myo-inositol 3-phosphate (1-18:1, 2-16:1) [vacuolar membrane] ⇌ 1-phosphatidyl-1D-myo-inositol 3-phosphate (1-18:1, 2-16:1) [Golgi membrane]

5. 1-phosphatidyl-1D-myo-inositol 3-phosphate (1-16:0, 2-18:1) transport, vacuolar membrane-Golgi membrane (r_3945)
   1-phosphatidyl-1D-myo-inositol 3-phosphate (1-16:0, 2-18:1) [vacuolar membrane] ⇌ 1-phosphatidyl-1D-myo-inositol 3-phosphate (1-16:0, 2-18:1) [Golgi membrane]

6. 1-phosphatidyl-1D-myo-inositol 3-phosphate (1-16:1, 2-18:1) transport, vacuolar membrane-Golgi membrane (r_3946)
   1-phosphatidyl-1D-myo-inositol 3-phosphate (1-16:1, 2-18:1) [vacuolar membrane] ⇌ 1-phosphatidyl-1D-myo-inositol 3-phosphate (1-16:1, 2-18:1) [Golgi membrane]

7. 1-phosphatidyl-1D-myo-inositol 3-phosphate (1-18:0, 2-18:1) transport, vacuolar membrane-Golgi membrane (r_3947)
   1-phosphatidyl-1D-myo-inositol 3-phosphate (1-18:0, 2-18:1) [vacuolar membrane] ⇌ 1-phosphatidyl-1D-myo-inositol 3-phosphate (1-18:0, 2-18:1) [Golgi membrane]

8. 1-phosphatidyl-1D-myo-inositol 3-phosphate (1-18:1, 2-18:1) transport, vacuolar membrane-Golgi membrane (r_3948)
   1-phosphatidyl-1D-myo-inositol 3-phosphate (1-18:1, 2-18:1) [vacuolar membrane] ⇌ 1-phosphatidyl-1D-myo-inositol 3-phosphate (1-18:1, 2-18:1) [Golgi membrane]